AGORA2 Enterococcus faecalis TX4000: Pyrimidine catabolism
Organism: Enterococcus faecalis TX4000
20 reactions and 24 genes.

- 2-Deoxy-5-hydroxymethylcytidine-5-diphosphate + ATP <-> 2-Deoxy-5-hydroxymethylcytidine-5-triphosphate + ADP in the cytosol. ATP:2-deoxy-5-hydroxymethylcytidine-5-diphosphate phosphotransferase, encoded by WP_002381321.1.
- cytosine + H2O + H+ -> Ammonium + uracil in the cytosol. Cytosine Deaminase (EC 3.5.4.1), encoded by HMPREF9496_RS16110 or HMPREF9496_RS07995 or HMPREF9496_RS16155 or HMPREF9496_RS08000. Rhea 20608; KEGG R00974; MetaNetX MNXR96927.
- phosphate + Uridine <-> alpha-D-Ribose 1-phosphate + uracil in the cytosol. Pyrimidine-Nucleoside Phosphorylase (Uracil) (EC 2.4.2.2, 2.4.2.3), encoded by HMPREF9496_RS14355 or WP_002356165.1. Rhea 24391; KEGG R01876; MetaNetX MNXR103377.
- cytosine + alpha-D-Ribose 1-phosphate <-> Cytidine + phosphate in the cytosol. pyrimidine nucleoside phosphorylase cytosine (EC 2.4.2.2), encoded by HMPREF9496_RS14355 or WP_002356165.1. MetaNetX MNXR4547.
- Cytidine + H2O + H+ -> Ammonium + Uridine in the cytosol. Cytidine Deaminase (EC 3.5.4.5), encoded by (HMPREF9496_RS14345 or WP_002380075.1 or WP_002368569.1) or HMPREF9496_RS09800. Rhea 16072; KEGG R01878; MetaNetX MNXR97039.
- dCMP + H2O + H+ -> dUMP + Ammonium in the cytosol. dCMP deaminase irreversible, encoded by HMPREF9496_RS07350.
- dUMP + H2O -> Deoxyuridine + phosphate in the cytosol. 5-Nucleotidase (dUMP) (EC 3.1.3.5, 3.1.3.89), encoded by WP_002391838.1 or HMPREF9496_RS10190. Rhea 29358; KEGG R02102; MetaNetX MNXR102028.
- dCTP + 2 H2O -> dUMP + Ammonium + Diphosphate in the cytosol. dCTP aminohydrolase (dUMP-forming), encoded by WP_002368569.1 or WP_002380075.1 or HMPREF9496_RS14345. MetaNetX MNXR93919.
- (S)-dihydroorotate + NAD+ -> H+ + NADH + Orotate in the cytosol. NAD dependent dihydoorotic acid dehydrogenase, encoded by 749493.3.1521_10.peg or 749493.3.1522_11.peg.
- 5,6-dihydrouracil + H2O -> N-carbamoyl-beta-alaninate + H+ in the cytosol. Dihydropyrimidinase (5, 6-Dihydrouracil) (EC 3.5.2.2), encoded by HMPREF9496_RS06905 or HMPREF9496_RS06910 or WP_002391957.1. Rhea 16124; KEGG R02269; MetaNetX MNXR97432.
- dUTP + H2O -> dUMP + H+ + Diphosphate in the cytosol. DUTP Diphosphatase (EC 3.6.1.-, 3.6.1.23, 3.6.1.9), encoded by HMPREF9496_RS10280 or (HMPREF9496_RS07395 or WP_002388319.1). Rhea 10251; KEGG R02100; MetaNetX MNXR97822.
- 5-Methylcytosine + H2O + H+ -> Ammonium + Thymine in the cytosol. 5-Methylcytosine aminohydrolase (EC 3.5.4.1), encoded by HMPREF9496_RS08000 or HMPREF9496_RS16155 or HMPREF9496_RS07995 or HMPREF9496_RS16110. MetaNetX MNXR83288.
- H+ + NADH + Thymine -> 5,6-dihydrothymine + NAD+ in the cytosol. 5, 6-Dihydrothymine:NAD+ Oxidoreductase (EC 1.3.1.1), encoded by HMPREF9496_RS11860 or WP_002382322.1. KEGG R01414; MetaNetX MNXR105323.
- 5,6-dihydrothymine + H2O -> 3-Ureidoisobutyrate + H+ in the cytosol. Dihydropyrimidinase (Dihydrothymine) (EC 3.5.2.2), encoded by WP_002391957.1 or HMPREF9496_RS06910 or HMPREF9496_RS06905. MetaNetX MNXR97433.
- H2O + UMP -> phosphate + Uridine in the cytosol. 5-Nucleotidase (UMP) (EC 3.1.3.5), encoded by WP_002391838.1 or HMPREF9496_RS10190. Rhea 29362; KEGG R00963; MetaNetX MNXR102032.
- dCMP + H2O -> Deoxycytidine + phosphate in the cytosol. 5-Nucleotidase (dCMP) (EC 3.1.3.5, 3.1.3.89), encoded by HMPREF9496_RS10190 or WP_002391838.1. Rhea 29366; KEGG R01664; MetaNetX MNXR102033.
- Deoxycytidine + H2O + H+ -> Deoxyuridine + Ammonium in the cytosol. Deoxycytidine Deaminase (EC 3.5.4.5), encoded by (HMPREF9496_RS14345 or WP_002380075.1 or WP_002368569.1) or HMPREF9496_RS09800. Rhea 13436; KEGG R02485; MetaNetX MNXR97207.
- CMP + H2O -> Cytidine + phosphate in the cytosol. 5-Nucleotidase (CMP) (EC 3.1.3.5, 3.1.3.91), encoded by WP_002391838.1 or HMPREF9496_RS10190. Rhea 29370; KEGG R00511; MetaNetX MNXR102034.
- dTMP + H2O -> phosphate + Thymidine in the cytosol. 5-Nucleotidase (dTMP) (EC 3.1.3.35, 3.1.3.5, 3.1.3.89), encoded by HMPREF9496_RS10190 or WP_002391838.1. Rhea 11083; KEGG R01569; MetaNetX MNXR102035.
- 5,6-dihydrouracil + NAD+ -> H+ + NADH + uracil in the cytosol. 5, 6-Dihydrouracil:NAD+ Oxidoreductase (EC 1.3.1.1), encoded by HMPREF9496_RS11860 or WP_002382322.1. MetaNetX MNXR5810.

Genes: WP_002381321.1, HMPREF9496_RS16110, HMPREF9496_RS07995, HMPREF9496_RS16155, HMPREF9496_RS08000, HMPREF9496_RS14345, WP_002380075.1, WP_002368569.1, HMPREF9496_RS09800, HMPREF9496_RS07350, 749493.3.1521_10.peg, 749493.3.1522_11.peg, HMPREF9496_RS06905, HMPREF9496_RS06910, WP_002391957.1, HMPREF9496_RS10280, HMPREF9496_RS07395, WP_002388319.1, WP_002391838.1, HMPREF9496_RS10190, HMPREF9496_RS14355, WP_002356165.1, HMPREF9496_RS11860, WP_002382322.1